MegaModel for ASV04297;seqs=595;samples=13 from 2 members (ModelSEED/MicrobiomeNotebooks): Transport, extracellular
Organism: an organism or community that the file does not name
60 reactions and 30 genes.
The model file names no subsystems; reactions are grouped by the subsystem or pathway that their identifiers have in BiGG, VMH, KEGG or MetaCyc, so a group may be only a fragment of its pathway.

- 1,2-Diacyl-sn-glycerol (dioctadecanoyl, n-C18:0) [extracellular space] -> 1,2-Diacyl-sn-glycerol (dioctadecanoyl, n-C18:0) [cytosol]. 1,2 diacylglycerol transport (extracellular to cytoplasm, n-C18:0), no gene assigned.
- meso-2,6-Diaminoheptanedioate [extracellular space] + H+ [extracellular space] <-> meso-2,6-Diaminoheptanedioate [cytosol] + H+ [cytosol]. meso-2,6-Diaminoheptanedioate transport via proton symport, reversible, no gene assigned.
- 4-hydroxybenzoate [extracellular space] + H+ [extracellular space] <-> 4-hydroxybenzoate [cytosol] + H+ [cytosol]. 4-Hydroxybenzoate transport via proton symport, no gene assigned.
- Acetaldehyde [extracellular space] <-> Acetaldehyde [cytosol]. Acetaldehyde Reversible Transport, no gene assigned.
- Acetate [extracellular space] <-> Acetate [cytosol]. acetate transporter, no gene assigned.
- 2-Oxoglutarate [extracellular space] + H+ [extracellular space] <-> 2-Oxoglutarate [cytosol] + H+ [cytosol]. 2-oxoglutarate reversible transport via symport, encoded by FC14_RS02575.
- L-alanyl-L-aspartate [extracellular space] + ATP [cytosol] + H2O [cytosol] -> ADP [cytosol] + L-alanyl-L-aspartate [cytosol] + H+ [cytosol] + phosphate [cytosol]. L-alanyl-L-aspartate transport via ABC system, encoded by FC14_RS04505 or FC14_RS04515 or FC14_RS04510 or FC14_RS04590 or FC14_RS02860 or FC14_RS04805 or FC14_RS08725 or FC14_RS04525 or FC14_RS06040.
- L-alanyl-L-glutamine [extracellular space] + ATP [cytosol] + H2O [cytosol] -> ADP [cytosol] + L-alanyl-L-glutamine [cytosol] + H+ [cytosol] + phosphate [cytosol]. L-alanyl-L-glutamine transport via ABC system, encoded by FC14_RS04505 or FC14_RS04515 or FC14_RS04510 or FC14_RS02860 or FC14_RS04590 or FC14_RS06040 or FC14_RS04525 or FC14_RS04805 or FC14_RS08725.
- L-alanyl-L-glutamate [extracellular space] + ATP [cytosol] + H2O [cytosol] -> ADP [cytosol] + L-alanyl-L-glutamate [cytosol] + H+ [cytosol] + phosphate [cytosol]. L-alanyl-L-glutamate transport via ABC system, encoded by FC14_RS04505 or FC14_RS04515 or FC14_RS04510 or FC14_RS04590 or FC14_RS02860 or FC14_RS08725 or FC14_RS04805 or FC14_RS06040 or FC14_RS04525.
- L-alanylglycine [extracellular space] + ATP [cytosol] + H2O [cytosol] -> ADP [cytosol] + L-alanylglycine [cytosol] + H+ [cytosol] + phosphate [cytosol]. L-alanylglycine transport via ABC system, encoded by FC14_RS04505 or FC14_RS04515 or FC14_RS04510 or FC14_RS08725 or FC14_RS04805 or FC14_RS06040 or FC14_RS04525 or FC14_RS04590 or FC14_RS02860.
- L-alanyl-L-histidine [extracellular space] + ATP [cytosol] + H2O [cytosol] -> ADP [cytosol] + L-alanyl-L-histidine [cytosol] + H+ [cytosol] + phosphate [cytosol]. L-alanyl-L-histidine transport via ABC system, encoded by FC14_RS04505 or FC14_RS04515 or FC14_RS04510 or FC14_RS04805 or FC14_RS08725 or FC14_RS04525 or FC14_RS06040 or FC14_RS04590 or FC14_RS02860.
- L-alanyl-L-leucine [extracellular space] + ATP [cytosol] + H2O [cytosol] -> ADP [cytosol] + L-alanyl-L-leucine [cytosol] + H+ [cytosol] + phosphate [cytosol]. L-alanyl-L-leucine transport via ABC system, encoded by FC14_RS04505 or FC14_RS04515 or FC14_RS04510 or FC14_RS02860 or FC14_RS04590 or FC14_RS04525 or FC14_RS06040 or FC14_RS08725 or FC14_RS04805.
- L-alanyl-L-threonine [extracellular space] + ATP [cytosol] + H2O [cytosol] -> ADP [cytosol] + L-alanyl-L-threonine [cytosol] + H+ [cytosol] + phosphate [cytosol]. L-alanyl-L-threonine transport via ABC system, encoded by FC14_RS04505 or FC14_RS04515 or FC14_RS04510 or FC14_RS04590 or FC14_RS02860 or FC14_RS04805 or FC14_RS08725 or FC14_RS06040 or FC14_RS04525.
- L-arginine [extracellular space] + H+ [extracellular space] -> L-arginine [cytosol] + H+ [cytosol]. L arginine transport in via proton symport, no gene assigned.
- Biotin [extracellular space] + ATP [cytosol] + H2O [cytosol] -> Biotin [cytosol] + ADP [cytosol] + H+ [cytosol] + phosphate [cytosol]. Biotin transport via ABC system, encoded by FC14_RS09565.
- calcium(2+) [extracellular space] + H+ [cytosol] -> calcium(2+) [cytosol] + H+ [extracellular space]. Calcium transport via proton antiport, irreversible, no gene assigned.
- L-cysteinylglycine [extracellular space] + ATP [cytosol] + H2O [cytosol] -> ADP [cytosol] + L-cysteinylglycine [cytosol] + H+ [cytosol] + phosphate [cytosol]. L-cysteinylglycine transport via ABC system, encoded by FC14_RS04505 or FC14_RS04515 or FC14_RS04510 or FC14_RS08725 or FC14_RS04805 or FC14_RS04525 or FC14_RS06040 or FC14_RS04590 or FC14_RS02860.
- CO2 [extracellular space] <-> CO2 [cytosol]. CO2 Transporter via Diffusion, no gene assigned.
- Dextrin [extracellular space] + ATP [cytosol] + H2O [cytosol] -> ADP [cytosol] + Dextrin [cytosol] + H+ [cytosol] + phosphate [cytosol]. Dextrin uptake via ABC transporter, no gene assigned.
- D-serine [extracellular space] + H+ [extracellular space] <-> D-serine [cytosol] + H+ [cytosol]. d_Serine transport via proton symport, encoded by FC14_RS08415 or FC14_RS02055.
- D-lactate [extracellular space] + H+ [extracellular space] <-> H+ [cytosol] + D-lactate [cytosol]. D-Lactate Transport via Proton Symport, no gene assigned.
- Ethanol [extracellular space] + H+ [extracellular space] <-> Ethanol [cytosol] + H+ [cytosol]. ethanol reversible transport via proton symport, no gene assigned.
- Formate [extracellular space] <-> Formate [cytosol]. formate transport via diffusion, no gene assigned.
- ATP [cytosol] + Glycyl-L-asparagine [extracellular space] + H2O [cytosol] -> ADP [cytosol] + Glycyl-L-asparagine [cytosol] + H+ [cytosol] + phosphate [cytosol]. Glycyl-L-asparagine transport via ABC system, encoded by FC14_RS04505 or FC14_RS04515 or FC14_RS04510 or FC14_RS04590 or FC14_RS02860 or FC14_RS08725 or FC14_RS04805 or FC14_RS04525 or FC14_RS06040.
- ATP [cytosol] + Glycyl-L-aspartate [extracellular space] + H2O [cytosol] -> ADP [cytosol] + Glycyl-L-aspartate [cytosol] + H+ [cytosol] + phosphate [cytosol]. Glycyl-L-aspartate transport via ABC system, encoded by FC14_RS04505 or FC14_RS04515 or FC14_RS04510 or FC14_RS04590 or FC14_RS02860 or FC14_RS08725 or FC14_RS04805 or FC14_RS06040 or FC14_RS04525.
- Glycerol [cytosol] <-> Glycerol [extracellular space]. Glycerol Transport via Channel, encoded by FC14_RS02375 or FC14_RS04935.
- ATP [cytosol] + Glycyl-L-glutamine [extracellular space] + H2O [cytosol] -> ADP [cytosol] + Glycyl-L-glutamine [cytosol] + H+ [cytosol] + phosphate [cytosol]. Glycyl-L-glutamine transport via ABC system, encoded by FC14_RS04505 or FC14_RS04515 or FC14_RS04510 or FC14_RS04590 or FC14_RS02860 or FC14_RS08725 or FC14_RS04805 or FC14_RS04525 or FC14_RS06040.
- ATP [cytosol] + Glycyl-L-glutamate [extracellular space] + H2O [cytosol] -> ADP [cytosol] + Glycyl-L-glutamate [cytosol] + H+ [cytosol] + phosphate [cytosol]. Glycyl-L-glutamate transport via ABC system, encoded by FC14_RS04505 or FC14_RS04515 or FC14_RS04510 or FC14_RS08725 or FC14_RS04805 or FC14_RS06040 or FC14_RS04525 or FC14_RS04590 or FC14_RS02860.
- Glycylleucine [extracellular space] + H+ [extracellular space] -> Glycylleucine [cytosol] + H+ [cytosol]. Transport of Glycylleucine by the Apical Pept1 Amino Acid Transporters, encoded by FC14_RS04505 or FC14_RS04515 or FC14_RS04510 or FC14_RS04590 or FC14_RS02860 or FC14_RS04805 or FC14_RS08725 or FC14_RS04525 or FC14_RS06040.
- Glycylleucine + H2O <-> Glycine + L-leucine in the cytosol. Hydrolysis of Glycylleucine (EC 3.4.11.2), encoded by FC14_RS00840 or FC14_RS05790.
- Glycylproline + H2O <-> L-proline + Glycine in the cytosol. Hydrolysis of Prolylglycine (EC 3.4.13.18), encoded by FC14_RS00840 or FC14_RS05790.
- Glycine [extracellular space] + H+ [extracellular space] <-> Glycine [cytosol] + H+ [cytosol]. Glycine Reversible Transport via Proton Symport, encoded by FC14_RS08415 or FC14_RS02055.
- L-proline [extracellular space] <-> L-proline [cytosol]. Transport of Proline via Pat4, encoded by FC14_RS09240.
- ATP [cytosol] + Glycyl-L-methionine [extracellular space] + H2O [cytosol] -> ADP [cytosol] + Glycyl-L-methionine [cytosol] + H+ [cytosol] + phosphate [cytosol]. Glycyl-L-methionine transport via ABC system, encoded by FC14_RS04505 or FC14_RS04515 or FC14_RS04510 or FC14_RS04590 or FC14_RS02860 or FC14_RS08725 or FC14_RS04805 or FC14_RS06040 or FC14_RS04525.
- ATP [cytosol] + Glycylphenylalanine [extracellular space] + H2O [cytosol] -> ADP [cytosol] + Glycylphenylalanine [cytosol] + H+ [cytosol] + phosphate [cytosol]. Glycyl-L-phenylalanine transport via ABC system, encoded by FC14_RS04505 or FC14_RS04515 or FC14_RS04510 or FC14_RS04525 or FC14_RS06040 or FC14_RS04805 or FC14_RS08725 or FC14_RS02860 or FC14_RS04590.
- ATP [cytosol] + Glycylproline [extracellular space] + H2O [cytosol] -> ADP [cytosol] + Glycylproline [cytosol] + H+ [cytosol] + phosphate [cytosol]. Glycyl-L-proline transport via ABC system, encoded by FC14_RS04505 or FC14_RS04515 or FC14_RS04510 or FC14_RS02860 or FC14_RS04590 or FC14_RS06040 or FC14_RS04525 or FC14_RS04805 or FC14_RS08725.
- H2O [extracellular space] <-> H2O [cytosol]. H2O Transport via Diffusion, no gene assigned.
- Hg2+ [cytosol] + ATP [cytosol] + H2O [cytosol] -> ADP [cytosol] + H+ [cytosol] + Hg2+ [extracellular space] + phosphate [cytosol]. Mercury (Hg+2) ABC transporter, encoded by FC14_RS01890 or FC14_RS04650 or FC14_RS04970.
- Hypoxanthine [extracellular space] <-> Hypoxanthine [cytosol]. Hypoxanthine Transport, encoded by FC14_RS05485.
- H+ [extracellular space] + L-lysine [extracellular space] <-> H+ [cytosol] + L-lysine [cytosol]. L-lysine reversible transport via proton symport, encoded by FC14_RS04375.
- H+ [extracellular space] + L-lactate [extracellular space] <-> H+ [cytosol] + L-lactate [cytosol]. L-Lactate Reversible Transport via Proton Symport, no gene assigned.
- L-malate [extracellular space] + Sodium [extracellular space] <-> L-malate [cytosol] + Sodium [cytosol]. na1[c]/malate symporter, encoded by FC14_RS02575.
- ATP [cytosol] + H2O [cytosol] + L-methionyl-L-alanine [extracellular space] -> ADP [cytosol] + H+ [cytosol] + L-methionyl-L-alanine [cytosol] + phosphate [cytosol]. L-methionyl-L-alanine transport via ABC system, encoded by FC14_RS04505 or FC14_RS04515 or FC14_RS04510 or FC14_RS06040 or FC14_RS04525 or FC14_RS04805 or FC14_RS08725 or FC14_RS02860 or FC14_RS04590.
- Menaquinone 7 [extracellular space] -> Menaquinone 7 [cytosol]. Menaquinone secretion (menaquinone 7), no gene assigned.
- Nicotinate [cytosol] + H+ [cytosol] <-> H+ [extracellular space] + Nicotinate [extracellular space]. Nicotinic acid transport by proton symport reversible, no gene assigned.
- H+ [extracellular space] + Sodium [cytosol] -> H+ [cytosol] + Sodium [extracellular space]. sodium transport out via proton antiport, encoded by FC14_RS04585 or (FC14_RS04585 and unknown gene).
- Ammonium [extracellular space] <-> Ammonium [cytosol]. Transport of Ammonium ion (EC 3.2.1.18), no gene assigned.
- NMN [extracellular space] -> NMN [cytosol]. NMN permease, encoded by FC14_RS02595.
- O2 [extracellular space] -> O2 [cytosol]. O2 transport in via diffusion, no gene assigned.
- Lead [cytosol] + ATP [cytosol] + H2O [cytosol] -> ADP [cytosol] + H+ [cytosol] + Lead [extracellular space] + phosphate [cytosol]. Lead (Pb+2) ABC transporter, encoded by FC14_RS01890 or FC14_RS04650 or FC14_RS04970.
- ATP [cytosol] + H2O [cytosol] + (R)-Pantothenate [extracellular space] -> ADP [cytosol] + H+ [cytosol] + phosphate [cytosol] + (R)-Pantothenate [cytosol]. Pantothenate transport via ECF transporter, no gene assigned.
- H+ [extracellular space] + L-proline [extracellular space] -> H+ [cytosol] + L-proline [cytosol]. L proline transport in via proton symport, encoded by FC14_RS09240.
- H+ [extracellular space] + Riboflavin [extracellular space] <-> H+ [cytosol] + Riboflavin [cytosol]. riboflavin transport in via proton symport reversible, encoded by FC14_RS04290.
- ATP [cytosol] + H2O [cytosol] + Siroheme [extracellular space] -> Siroheme [cytosol] + ADP [cytosol] + H+ [cytosol] + phosphate [cytosol]. Siroheme transport via ABC system, no gene assigned.
- H+ [extracellular space] + Succinate [extracellular space] <-> H+ [cytosol] + Succinate [cytosol]. succinate transport via proton symport, no gene assigned.
- H+ [extracellular space] + Xanthine [extracellular space] <-> Xanthine [cytosol] + H+ [cytosol]. xanthine transport in via proton symport, encoded by FC14_RS09170.
- L-glutamate [extracellular space] + Sodium [extracellular space] -> L-glutamate [cytosol] + Sodium [cytosol]. Major Facilitator (Mfs) Tcdb:2.A.18.6.3, encoded by FC14_RS06800.
- Chloride [extracellular space] <-> Chloride [cytosol]. Major Facilitator(MFS) TCDB:2.A.1.14.6, no gene assigned.
- potassium [extracellular space] <-> potassium [cytosol]. potassium transport via uniport reversible (facilitated diffusion), no gene assigned.
- H+ [extracellular space] + potassium [cytosol] -> H+ [cytosol] + potassium [extracellular space]. potassium proton antiporter irreversible, encoded by FC14_RS08040 or FC14_RS08035.